One subsystem of SRR9275548.asm1 (Gibbons-Lab/2021_microbiome_course_data), a genome-scale metabolic model of an organism or community that the file does not name: 3 reactions and 2 genes.
The model file names no subsystems; reactions are grouped by the subsystem or pathway that their identifiers have in BiGG, VMH, KEGG or MetaCyc, so a group may be only a fragment of its pathway.

reaction | equation | compartment | EC | gene rule | PMID
L-aspartate oxidase | L-Aspartate + Nicotinamide adenine dinucleotide → 2 H+ + Iminoaspartate + Nicotinamide adenine dinucleotide - reduced | cytosol | 1.4.1.21 | k141_1284_62 or k141_1350_228 | -
L-aspartate oxidase | L-Aspartate + Nicotinamide adenine dinucleotide phosphate → 2 H+ + Iminoaspartate + Nicotinamide adenine dinucleotide phosphate - reduced | cytosol | 1.4.1.21 | k141_1284_62 or k141_1350_228 | -
NAPRTase (rev) | H+ + Nicotinate + 5-Phospho-alpha-D-ribose 1-diphosphate ⇌ Nicotinate D-ribonucleotide + Diphosphate | cytosol | 2.4.2.11 | - | -

Subsystem: Nicotinate and nicotinamide metabolism